E_coli_HM605 (behzadk/ParaGEM): Putative Transporters
Organism: an organism or community that the file does not name
4 reactions and 4 genes.
The model file names no subsystems; reactions are grouped by the subsystem or pathway that their identifiers have in BiGG, VMH, KEGG or MetaCyc, so a group may be only a fragment of its pathway.

- D-Galactarate [extracellular space] + H+ [extracellular space] ⇌ D-Galactarate [cytosol] + H+ [cytosol]. D-galactarte transport via proton symport, reversible, encoded by EIL73481_1.
- D-Glucarate [extracellular space] + H+ [extracellular space] ⇌ D-Glucarate [cytosol] + H+ [cytosol]. D-glucarate transport via proton symport, reversible, encoded by EIL73481_1 or EIL77847_1.
- 4-Aminobutanoate [cytosol] + L-Glutamate [extracellular space] ⇌ L-Glutamate [cytosol] + 4-Aminobutanoate [extracellular space]. 4-aminobutyrate/glutamate antiport, encoded by EIL73163_1.
- H+ [extracellular space] + Phenylpropanoate [extracellular space] ⇌ H+ [cytosol] + Phenylpropanoate [cytosol]. 3-phenylpropionate transport via proton symport, reversible, encoded by EIL70578_1.

Genes: EIL73481_1, EIL77847_1, EIL73163_1, EIL70578_1